Path2Models BMID000000141418: Fatty acid biosynthesis
Organism: Dehalococcoides ethenogenes (strain 195)
34 reactions and 7 genes.
The model assigns no subsystems; reactions are grouped by the KEGG pathway of their KEGG reaction, so a group may be only a fragment of its pathway. Arrows are two-way because the pipeline did not curate directions.

1. R07765, EC 1.3.1.93
   H(+) + NADH(2-) + (2E)-Octadecenoyl-[acp] <-> Octadecanoyl-[acyl-carrier protein] + NAD(+)  (intracellular)
   Genes: DET_RS06530 [DET1272]
   KEGG R07765

2. Hexadecanoyl-[acyl-carrier protein]:malonyl-CoA C-acyltransferase(decarboxylating, oxoacyl- and enoyl-reducing), EC 1.3.1.9, 2.3.1.86
   H(+) + NADH(2-) + trans-Hexadec-2-enoyl-[acp] <-> NAD(+) + palmitoyl-[acyl-carrier protein]  (intracellular)
   Genes: DET_RS06530 [DET1272]
   KEGG R04969

3. R07762, EC 2.3.1.179, 2.3.1.199, 2.3.1.41
   CO(2) + 3-Oxostearoyl-[acp] + holo-[acyl-carrier protein] <-> carboxyacetyl-[acyl-carrier protein] + palmitoyl-[acyl-carrier protein]  (intracellular)
   Genes: fabF [DET0963]
   KEGG R07762

4. Hexadecanoyl-[acyl-carrier protein:malonyl-CoA C-acyltransferase(decarboxylating, oxoacyl- and enoyl-reducing and thioester-hydrolysing), EC 1.3.1.10, 2.3.1.85
   H(+) + trans-Hexadec-2-enoyl-[acp] + NADPH <-> NADP(+) + palmitoyl-[acyl-carrier protein]  (intracellular)
   Genes: DET_RS06530 [DET1272]
   KEGG R04970

5. R07763, EC 1.1.1.100
   H(+) + 3-Oxostearoyl-[acp] + NADPH <-> 3-Hydroxyoctadecanoyl-[acp] + NADP(+)  (intracellular)
   Genes: fabG [DET1277]
   KEGG R07763

6. (3R)-3-Hydroxypalmitoyl-[acyl-carrier-protein]:NADP+ oxidoreductase, EC 1.1.1.100, 2.3.1.85, 2.3.1.86
   H(+) + 3-oxopalmitoyl-[acyl-carrier protein] + NADPH <-> (3R)-3-Hydroxypalmitoyl-[acyl-carrier protein] + NADP(+)  (intracellular)
   Genes: fabG [DET1277]
   KEGG R04543

7. (3R)-3-Hydroxytetradecanoyl-[acyl-carrier-protein]:NADP+ oxidoreductase, EC 1.1.1.100, 2.3.1.85, 2.3.1.86
   H(+) + 3-Oxotetradecanoyl-[acp] + NADPH <-> (3R)-3-Hydroxytetradecanoyl-[acyl-carrier protein] + NADP(+)  (intracellular)
   Genes: fabG [DET1277]
   KEGG R04566

8. (3R)-3-Hydroxydodecanoyl-[acyl-carrier-protein]:NADP+ oxidoreductase, EC 1.1.1.100, 2.3.1.85, 2.3.1.86
   H(+) + 3-Oxododecanoyl-[acp] + NADPH <-> (R)-3-Hydroxydodecanoyl-[acp] + NADP(+)  (intracellular)
   Genes: fabG [DET1277]
   KEGG R04964

9. (3R)-3-Hydroxydecanoyl-[acyl-carrier-protein]:NADP+ oxidoreductase, EC 1.1.1.100, 2.3.1.85, 2.3.1.86
   H(+) + 3-Oxodecanoyl-[acp] + NADPH <-> (3R)-3-Hydroxydecanoyl-[acyl-carrier protein] + NADP(+)  (intracellular)
   Genes: fabG [DET1277]
   KEGG R04534

10. (3R)-3-Hydroxyoctanoyl-[acyl-carrier-protein]:NADP+ oxidoreductase, EC 1.1.1.100, 2.3.1.85, 2.3.1.86
   H(+) + 3-Oxooctanoyl-[acp] + NADPH <-> (3R)-3-Hydroxyoctanoyl-[acyl-carrier protein] + NADP(+)  (intracellular)
   Genes: fabG [DET1277]
   KEGG R04536

11. (3R)-3-Hydroxyhexanoyl-[acyl-carrier-protein]:NADP+ oxidoreductase, EC 1.1.1.100, 2.3.1.85, 2.3.1.86
   H(+) + 3-Oxohexanoyl-[acp] + NADPH <-> (R)-3-Hydroxyhexanoyl-[acp] + NADP(+)  (intracellular)
   Genes: fabG [DET1277]
   KEGG R04953

12. (3R)-3-Hydroxybutanoyl-[acyl-carrier protein]:NADP+ oxidoreductase, EC 1.1.1.100, 2.3.1.85, 2.3.1.86
   H(+) + acetoacetyl-[acyl-carrier protein] + NADPH <-> NADP(+) + (3R)-3-Hydroxybutanoyl-[acyl-carrier protein]  (intracellular)
   Genes: fabG [DET1277]
   KEGG R04533

13. Tetradecanoyl-[acyl-carrier protein]:malonyl-CoA C-acyltransferase(decarboxylating, oxoacyl- and enoyl-reducing and thioester-hydrolysing), EC 1.3.1.10, 2.3.1.85
   H(+) + trans-Tetradec-2-enoyl-[acp] + NADPH <-> NADP(+) + myristoyl-[acyl-carrier protein]  (intracellular)
   Genes: DET_RS06530 [DET1272]
   KEGG R04967

14. Tetradecanoyl-[acyl-carrier protein]:malonyl-[acyl-carrier-protein] C-acyltransferase (decarboxylating), EC 2.3.1.179, 2.3.1.180, 2.3.1.41, 2.3.1.85, 2.3.1.86
   CO(2) + 3-oxopalmitoyl-[acyl-carrier protein] + holo-[acyl-carrier protein] <-> carboxyacetyl-[acyl-carrier protein] + myristoyl-[acyl-carrier protein]  (intracellular)
   Genes: fabF [DET0963]
   KEGG R04968

15. dodecanoyl-[acyl-carrier-protein]:malonyl-[acyl-carrier-protein] C-acyltransferase (decarboxylating), EC 2.3.1.179, 2.3.1.180, 2.3.1.41, 2.3.1.85, 2.3.1.86
   CO(2) + 3-Oxotetradecanoyl-[acp] + holo-[acyl-carrier protein] <-> carboxyacetyl-[acyl-carrier protein] + a dodecanoyl-[acp]  (intracellular)
   Genes: fabF [DET0963]
   KEGG R04726

16. Dodecanoyl-[acyl-carrier protein]:malonyl-CoA C-acyltransferase(decarboxylating, oxoacyl- and enoyl-reducing), EC 1.3.1.9, 2.3.1.86
   H(+) + NADH(2-) + trans-Dodec-2-enoyl-[acp] <-> a dodecanoyl-[acp] + NAD(+)  (intracellular)
   Genes: DET_RS06530 [DET1272]
   KEGG R04724

17. Dodecanoyl-[acyl-carrier protein]: malonyl-CoA C-acyltransferase(decarboxylating, oxoacyl- and enoyl-reducing and thioester-hydrolysing), EC 1.3.1.10, 2.3.1.85
   H(+) + trans-Dodec-2-enoyl-[acp] + NADPH <-> NADP(+) + a dodecanoyl-[acp]  (intracellular)
   Genes: DET_RS06530 [DET1272]
   KEGG R04725

18. Dodecanoyl-[acyl-carrier-protein] hydrolase, EC 3.1.2.14, 3.1.2.21
   H2O + a dodecanoyl-[acp] <-> H(+) + laurate + holo-[acyl-carrier protein]  (intracellular)
   KEGG R04014

19. Decanoyl-[acyl-carrier protein]:malonyl-[acyl-carrier-protein] C-acyltransferase (decarboxylating), EC 2.3.1.179, 2.3.1.180, 2.3.1.41, 2.3.1.85, 2.3.1.86
   CO(2) + 3-Oxododecanoyl-[acp] + holo-[acyl-carrier protein] <-> decanoyl-[acyl-carrier protein] + carboxyacetyl-[acyl-carrier protein]  (intracellular)
   Genes: fabF [DET0963]
   KEGG R04963

20. Decanoyl-[acyl-carrier protein]:malonyl-CoA C-acyltransferase(decarboxylating, oxoacyl- and enoyl-reducing), EC 1.3.1.9, 2.3.1.86
   H(+) + NADH(2-) + trans-Dec-2-enoyl-[acp] <-> decanoyl-[acyl-carrier protein] + NAD(+)  (intracellular)
   Genes: DET_RS06530 [DET1272]
   KEGG R04961

21. Decanoyl-[acyl-carrier protein]:malonyl-CoA C-acyltransferase(decarboxylating, oxoacyl- and enoyl-reducing and thioester-hydrolysing), EC 1.3.1.10, 2.3.1.85
   H(+) + trans-Dec-2-enoyl-[acp] + NADPH <-> decanoyl-[acyl-carrier protein] + NADP(+)  (intracellular)
   Genes: DET_RS06530 [DET1272]
   KEGG R04962

22. Octanoyl-[acyl-carrier protein]:malonyl-CoA C-acyltransferase(decarboxylating, oxoacyl- and enoyl-reducing and thioester-hydrolysing), EC 1.3.1.10, 2.3.1.85
   H(+) + trans-Oct-2-enoyl-[acp] + NADPH <-> NADP(+) + octanoyl-[acyl-carrier protein]  (intracellular)
   Genes: DET_RS06530 [DET1272]
   KEGG R04959

23. Hexanoyl-[acyl-carrier protein]:oxoacyl- and enoyl-reducing and thioester-hydrolysing), EC 1.3.1.10, 2.3.1.85
   H(+) + trans-Hex-2-enoyl-[acp] + NADPH <-> Hexanoyl-[acp] + NADP(+)  (intracellular)
   Genes: DET_RS06530 [DET1272]
   KEGG R04956

24. hexanoyl-[acyl-carrier protein]:malonyl-[acyl-carrier-protein] C-acyltransferase (decarboxylating), EC 2.3.1.179, 2.3.1.180, 2.3.1.41, 2.3.1.85, 2.3.1.86
   CO(2) + 3-Oxooctanoyl-[acp] + holo-[acyl-carrier protein] <-> carboxyacetyl-[acyl-carrier protein] + Hexanoyl-[acp]  (intracellular)
   Genes: fabF [DET0963]
   KEGG R04957

25. Hexanoyl-[acyl-carrier protein]:malonyl-CoA C-acyltransferase(decarboxylating, oxoacyl- and enoyl-reducing), EC 1.3.1.9, 2.3.1.86
   H(+) + NADH(2-) + trans-Hex-2-enoyl-[acp] <-> Hexanoyl-[acp] + NAD(+)  (intracellular)
   Genes: DET_RS06530 [DET1272]
   KEGG R04955

26. Tetradecanoyl-[acyl-carrier protein]:malonyl-CoA C-acyltransferase(decarboxylating, oxoacyl- and enoyl-reducing), EC 1.3.1.9, 2.3.1.86
   H(+) + NADH(2-) + trans-Tetradec-2-enoyl-[acp] <-> myristoyl-[acyl-carrier protein] + NAD(+)  (intracellular)
   Genes: DET_RS06530 [DET1272]
   KEGG R04966

27. Octanoyl-[acyl-carrier protein]:malonyl-CoA C-acyltransferase(decarboxylating, oxoacyl- and enoyl-reducing), EC 1.3.1.9, 2.3.1.86
   H(+) + NADH(2-) + trans-Oct-2-enoyl-[acp] <-> NAD(+) + octanoyl-[acyl-carrier protein]  (intracellular)
   Genes: DET_RS06530 [DET1272]
   KEGG R04958

28. Butyryl-[acyl-carrier protein]:malonyl-CoA C-acyltransferase(decarboxylating, oxoacyl- and enoyl-reducing), EC 1.3.1.9, 2.3.1.86
   H(+) + NADH(2-) + But-2-enoyl-[acyl-carrier protein] <-> Butyryl-[acp] + NAD(+)  (intracellular)
   Genes: DET_RS06530 [DET1272]
   KEGG R04429

29. butyryl-[acyl-carrier protein]:malonyl-[acyl-carrier-protein] C-acyltransferase (decarboxylating), EC 2.3.1.179, 2.3.1.180, 2.3.1.41, 2.3.1.85, 2.3.1.86
   CO(2) + 3-Oxohexanoyl-[acp] + holo-[acyl-carrier protein] <-> carboxyacetyl-[acyl-carrier protein] + Butyryl-[acp]  (intracellular)
   Genes: fabF [DET0963]
   KEGG R04952

30. Butyryl-[acyl-carrier protein]:malonyl-CoA C-acyltransferase(decarboxylating, oxoacyl- and enoyl-reducing and thioester-hydrolysing), EC 1.3.1.10
   H(+) + But-2-enoyl-[acyl-carrier protein] + NADPH <-> Butyryl-[acp] + NADP(+)  (intracellular)
   Genes: DET_RS06530 [DET1272]
   KEGG R04430

31. Octanoyl-[acyl-carrier protein]:malonyl-[acyl-carrier-protein] C-acyltransferase (decarboxylating), EC 2.3.1.179, 2.3.1.180, 2.3.1.41, 2.3.1.85, 2.3.1.86
   CO(2) + 3-Oxodecanoyl-[acp] + holo-[acyl-carrier protein] <-> carboxyacetyl-[acyl-carrier protein] + octanoyl-[acyl-carrier protein]  (intracellular)
   Genes: fabF [DET0963]
   KEGG R04960

32. Malonyl-CoA:[acyl-carrier-protein] S-malonyltransferase, EC 2.3.1.0, 2.3.1.39, 2.3.1.85, 2.3.1.86
   CoA + carboxyacetyl-[acyl-carrier protein] <-> malonyl-CoA(5-) + holo-[acyl-carrier protein]  (intracellular)
   Genes: fabD [DET1276]
   KEGG R01626

33. Acyl-[acyl-carrier-protein]:malonyl-[acyl-carrier-protein] C-acyltransferase (decarboxylating), EC 2.3.1.179, 2.3.1.180, 2.3.1.41, 2.3.1.85, 2.3.1.86
   acetyl-[acyl-carrier protein] + carboxyacetyl-[acyl-carrier protein] <-> acetoacetyl-[acyl-carrier protein] + CO(2) + holo-[acyl-carrier protein]  (intracellular)
   Genes: fabF [DET0963]
   KEGG R04355

34. Palmitate:CoA ligase (AMP-forming), EC 6.2.1.12, 6.2.1.3
   diphosphate(3-) + AMP + palmitoyl-CoA <-> palmitate + CoA + ATP  (intracellular)
   Genes: DET_RS04925 [DET0946] or DET_RS05350 [DET1033] or MetaCyc_GJNF_1034_MONOMER
   KEGG R01280

Genes: DET_RS06530, fabF, fabG, fabD, DET_RS04925, DET_RS05350, MetaCyc_GJNF_1034_MONOMER